blankName (saracardoso/Metabolic_Models): Linoleate metabolism
Organism: Homo sapiens
29 reactions and 61 genes.

1. MAR02439, EC 1.13.11.45
   linoleate + O2 -> 11-HpODE  (cytosol)
   Evidence: PMID 11686005

2. MAR02440, EC 1.13.11.12, 1.13.11.33
   linoleate + O2 -> 13(S)-HPODE  (cytosol)
   Genes: ALOX15 or ALOX15B

3. MAR02441, EC 1.11.1.9
   13(S)-HPODE + H+ + NADPH -> 13(S)-HODE + H2O + NADP+  (cytosol)
   Genes: GPX7 or PRDX6 or GPX8 or GPX4 or GPX2 or GPX6 or GPX3 or GPX5 or GPX1

4. MAR02442
   13(S)-HPODE + H2O <-> 4-hydroperoxy-2-nonenal + nonanoic acid  (cytosol)
   Evidence: PMID 11408659, 11686005

5. MAR02453
   4-hydroperoxy-2-nonenal <-> 4-oxo-2-nonenal + H2O  (cytosol)
   Evidence: PMID 11408659, 11686005

6. MAR02451
   1-hydroperoxy-8-carboxyoctyl-3,4-epoxynon-(2E)-enyl-ether <-> 4-oxo-2-nonenal + azelaic acid + 3 H+  (cytosol)
   Evidence: PMID 11686005, 11408659

7. MAR02452
   1-hydroperoxy-8-carboxyoctyl-3,4-epoxynon-(2E)-enyl-ether <-> 3,4-epoxynonanal + azelaic acid + H+  (cytosol)
   Evidence: PMID 11686005, 11408659

8. MAR02454
   3,4-epoxynonanal <-> 4-hydroxy-2-nonenal  (cytosol)
   Evidence: PMID 11686005, 11408659

9. MAR02443
   13(S)-HPODE + ferricytochrome C + H+ <-> 13-oxy-radical-octadecadienoate + ferrocytochrome C + H2O  (cytosol)

10. MAR02445
   12,13-epoxylinoleic acid-radical <-> 13-oxy-radical-octadecadienoate  (cytosol)
   Evidence: PMID 11742529

11. MAR02447
   12,13-epoxy-9-alkoxy-(10E)-octadecenoate + ferricytochrome C + H2O <-> 12,13-epoxy-9-hydroperoxy-(10E)-octadecenoate + ferrocytochrome C + H+  (cytosol)

12. MAR02446
   12,13-epoxy-9-hydroperoxy-(10E)-octadecenoate + monodehydroascorbate <-> 12,13-epoxylinoleic acid-radical + ascorbate + O2  (cytosol)
   Evidence: PMID 11742529

13. MAR02455, EC 1.14.14.1
   H+ + linoleate + NADPH + O2 -> 9(10)-EpOME + H2O + NADP+  (cytosol)
   Genes: CYP3A43 or CYP2D6 or CYP3A5 or CYP2C18 or CYP2E1 or CYP2J2 or CYP19A1 or CYP1B1 or CYP2C9 or CYP2C8 or CYP1A1 or CYP1A2 or CYP4B1 or CYP2U1 or CYP3A4 or CYP3A7 or CYP2C19 or CYP2S1 or CYP4F11 or CYP4Z1 or CYP4F12 or CYP4X1 or CYP4F8 or CYP2B6 or CYP2F1 or CYP2A13 or CYP2A7 or CYP2A6 Closed in the default model.

14. MAR02459, EC 3.3.2.9, 3.3.2.10
   9(10)-EpOME + H2O <-> 9,10-hydroxyoctadec-12(Z)-enoate  (cytosol)
   Genes: EPHX2 or EPHX1
   Evidence: PMID 10933884

15. MAR02463, EC 2.4.1.17
   10-hydroxy-octadec-(12Z)-enoate-9-beta-D-glucuronide + H+ + UDP <-> 9,10-hydroxyoctadec-12(Z)-enoate + UDP-glucuronate  (cytosol)
   Genes: UGT2B10 or UGT2A3 or UGT2B28 or UGT3A1 or UGT2B4 or UGT1A6 or UGT3A2 or UGT2B7 or UGT2A1 or UGT2B15 or UGT2B17 or UGT2B11 or UGT1A5 or UGT1A9 or UGT1A1 or UGT1A8 or UGT1A10 or UGT1A3 or UGT1A7 or UGT1A4
   Evidence: PMID 10933884

16. MAR02467, EC 2.4.1.17
   12,13-hydroxyoctadec-9(z)-enoate + UDP-glucuronate <-> 12-hydroxy-13-O-D-glucuronoside-octadec-(9Z)-enoate + H+ + UDP  (cytosol)
   Genes: UGT2B10 or UGT2A3 or UGT2B28 or UGT3A1 or UGT2B4 or UGT1A6 or UGT3A2 or UGT2B7 or UGT2A1 or UGT2B15 or UGT2B17 or UGT2B11 or UGT1A5 or UGT1A9 or UGT1A1 or UGT1A8 or UGT1A10 or UGT1A3 or UGT1A7 or UGT1A4
   Evidence: PMID 10933884

17. MAR02469, EC 2.4.1.17
   12,13-hydroxyoctadec-9(z)-enoate + UDP-glucuronate <-> 12-O-D-glucuronoside-13-hydroxyoctadec-(9Z)-enoate + H+ + UDP  (cytosol)
   Genes: UGT2B10 or UGT2A3 or UGT2B28 or UGT3A1 or UGT2B4 or UGT1A6 or UGT3A2 or UGT2B7 or UGT2A1 or UGT2B15 or UGT2B17 or UGT2B11 or UGT1A5 or UGT1A9 or UGT1A1 or UGT1A8 or UGT1A10 or UGT1A3 or UGT1A7 or UGT1A4
   Evidence: PMID 10933884

18. MAR02456, EC 1.14.14.1
   H+ + linoleate + NADPH + O2 -> 9(10)-EpOME + H2O + NADP+  (endoplasmic reticulum)
   Genes: CYP3A43 or CYP2D6 or CYP3A5 or CYP2C18 or CYP2E1 or CYP2J2 or CYP19A1 or CYP1B1 or CYP2C9 or CYP2C8 or CYP1A1 or CYP1A2 or CYP4B1 or CYP2U1 or CYP3A4 or CYP3A7 or CYP2C19 or CYP2S1 or CYP4F11 or CYP4Z1 or CYP4F12 or CYP4X1 or CYP4F8 or CYP2B6 or CYP2F1 or CYP2A13 or CYP2A7 or CYP2A6

19. MAR02460, EC 3.3.2.9, 3.3.2.10
   9(10)-EpOME + H2O <-> 9,10-hydroxyoctadec-12(Z)-enoate  (endoplasmic reticulum)
   Genes: EPHX2 or EPHX1
   Evidence: PMID 10933884

20. MAR02464, EC 2.4.1.17
   9,10-hydroxyoctadec-12(Z)-enoate + UDP-glucuronate -> 10-hydroxy-octadec-(12Z)-enoate-9-beta-D-glucuronide + H+ + UDP  (endoplasmic reticulum)
   Genes: UGT2B10 or UGT2A3 or UGT2B28 or UGT3A1 or UGT2B4 or UGT1A6 or UGT3A2 or UGT2B7 or UGT2A1 or UGT2B15 or UGT2B17 or UGT2B11 or UGT1A5 or UGT1A9 or UGT1A1 or UGT1A8 or UGT1A10 or UGT1A3 or UGT1A7 or UGT1A4
   Evidence: PMID 10933884

21. MAR02457, EC 1.14.14.1
   H+ + linoleate + NADPH + O2 -> 12(13)-EpOME + H2O + NADP+  (cytosol)
   Genes: CYP3A43 or CYP2D6 or CYP3A5 or CYP2C18 or CYP2E1 or CYP2J2 or CYP19A1 or CYP1B1 or CYP2C9 or CYP2C8 or CYP1A1 or CYP1A2 or CYP4B1 or CYP2U1 or CYP3A4 or CYP3A7 or CYP2C19 or CYP2S1 or CYP4F11 or CYP4Z1 or CYP4F12 or CYP4X1 or CYP4F8 or CYP2B6 or CYP2F1 or CYP2A13 or CYP2A7 or CYP2A6 Closed in the default model.

22. MAR02465, EC 3.3.2.9, 3.3.2.10
   12(13)-EpOME + H2O <-> 12,13-hydroxyoctadec-9(z)-enoate  (cytosol)
   Genes: EPHX2 or EPHX1
   Evidence: PMID 10933884

23. MAR02458, EC 1.14.14.1
   H+ + linoleate + NADPH + O2 -> 12(13)-EpOME + H2O + NADP+  (endoplasmic reticulum)
   Genes: CYP3A43 or CYP2D6 or CYP3A5 or CYP2C18 or CYP2E1 or CYP2J2 or CYP19A1 or CYP1B1 or CYP2C9 or CYP2C8 or CYP1A1 or CYP1A2 or CYP4B1 or CYP2U1 or CYP3A4 or CYP3A7 or CYP2C19 or CYP2S1 or CYP4F11 or CYP4Z1 or CYP4F12 or CYP4X1 or CYP4F8 or CYP2B6 or CYP2F1 or CYP2A13 or CYP2A7 or CYP2A6

24. MAR02466, EC 3.3.2.9, 3.3.2.10
   12(13)-EpOME + H2O <-> 12,13-hydroxyoctadec-9(z)-enoate  (endoplasmic reticulum)
   Genes: EPHX2 or EPHX1
   Evidence: PMID 10933884

25. MAR02468, EC 2.4.1.17
   12,13-hydroxyoctadec-9(z)-enoate + UDP-glucuronate -> 12-hydroxy-13-O-D-glucuronoside-octadec-(9Z)-enoate + H+ + UDP  (endoplasmic reticulum)
   Genes: UGT2B10 or UGT2A3 or UGT2B28 or UGT3A1 or UGT2B4 or UGT1A6 or UGT3A2 or UGT2B7 or UGT2A1 or UGT2B15 or UGT2B17 or UGT2B11 or UGT1A5 or UGT1A9 or UGT1A1 or UGT1A8 or UGT1A10 or UGT1A3 or UGT1A7 or UGT1A4
   Evidence: PMID 10933884

26. MAR02470, EC 2.4.1.17
   12,13-hydroxyoctadec-9(z)-enoate + UDP-glucuronate -> 12-O-D-glucuronoside-13-hydroxyoctadec-(9Z)-enoate + H+ + UDP  (endoplasmic reticulum)
   Genes: UGT2B10 or UGT2A3 or UGT2B28 or UGT3A1 or UGT2B4 or UGT1A6 or UGT3A2 or UGT2B7 or UGT2A1 or UGT2B15 or UGT2B17 or UGT2B11 or UGT1A5 or UGT1A9 or UGT1A1 or UGT1A8 or UGT1A10 or UGT1A3 or UGT1A7 or UGT1A4
   Evidence: PMID 10933884

27. MAR02449
   12,13-epoxy-9-alkoxy-(10E)-octadecenoate + H2O -> 9,10-12,13-diepoxy-octadecanoate + hydroxide  (cytosol)
   Evidence: PMID 11686005, 11408659

28. MAR02450
   9,10-12,13-diepoxy-octadecanoate + O2 -> 1-hydroperoxy-8-carboxyoctyl-3,4-epoxynon-(2E)-enyl-ether  (cytosol)
   Evidence: PMID 11686005, 11408659

29. RE3410C, EC 4.2.1.17
   9,10-12,13-diepoxy-octadecanoate -> 12,13-epoxy-9-alkoxy-(10E)-octadecenoate + H+  (cytosol)
   Evidence: PMID 11408659, 11686005 Closed in the default model.

Genes: ALOX15, ALOX15B, GPX7, PRDX6, GPX8, GPX4, GPX2, GPX6, GPX3, GPX5, GPX1, CYP3A43, CYP2D6, CYP3A5, CYP2C18, CYP2E1, CYP2J2, CYP19A1, CYP1B1, CYP2C9, CYP2C8, CYP1A1, CYP1A2, CYP4B1, CYP2U1, CYP3A4, CYP3A7, CYP2C19, CYP2S1, CYP4F11, CYP4Z1, CYP4F12, CYP4X1, CYP4F8, CYP2B6, CYP2F1, CYP2A13, CYP2A7, CYP2A6, EPHX2, EPHX1, UGT2B10, UGT2A3, UGT2B28, UGT3A1, UGT2B4, UGT1A6, UGT3A2, UGT2B7, UGT2A1, UGT2B15, UGT2B17, UGT2B11, UGT1A5, UGT1A9, UGT1A1, UGT1A8, UGT1A10, UGT1A3, UGT1A7, UGT1A4